One subsystem of modelSbo (franciscozorrilla/Chalmers-iGEM2018), a genome-scale metabolic model of an organism or community that the file does not name: 572 reactions and 43 genes (part 3 of 5).

- monolysocardiolipin (2-18:1, 3-16:0, 4-16:1) + phosphatidylcholine (1-18:1, 2-16:1) <-> cardiolipin (1-16:1, 2-18:1, 3-16:0, 4-16:1) + 1-acylglycerophosphocholine (18:1) in the mitochondrial membrane. MLCL (2-18:1, 3-16:0, 4-16:1):PC (1-18:1, 2-16:1) acyltransferase, mitochondrial membrane (EC 2.3.1.23), encoded by KQC40735.1. Included by getModelFromHomology
- monolysocardiolipin (2-18:1, 3-16:0, 4-16:1) + phosphatidylcholine (1-16:0, 2-16:1) <-> cardiolipin (1-16:1, 2-18:1, 3-16:0, 4-16:1) + 1-acylglycerophosphocholine (16:0) in the mitochondrial membrane. MLCL (2-18:1, 3-16:0, 4-16:1):PC (1-16:0, 2-16:1) acyltransferase, mitochondrial membrane (EC 2.3.1.23), encoded by KQC40735.1. Included by getModelFromHomology
- monolysocardiolipin (2-18:1, 3-16:0, 4-16:1) + phosphatidylcholine (1-18:0, 2-16:1) <-> cardiolipin (1-16:1, 2-18:1, 3-16:0, 4-16:1) + 1-acylglycerophosphocholine (18:0) in the mitochondrial membrane. MLCL (2-18:1, 3-16:0, 4-16:1):PC (1-18:0, 2-16:1) acyltransferase, mitochondrial membrane (EC 2.3.1.23), encoded by KQC40735.1. Included by getModelFromHomology
- monolysocardiolipin (2-18:1, 3-16:0, 4-16:1) + phosphatidylcholine (1-18:0, 2-18:1) <-> 1-acylglycerophosphocholine (18:0) + cardiolipin (1-18:1, 2-18:1, 3-16:0, 4-16:1) in the mitochondrial membrane. MLCL (2-18:1, 3-16:0, 4-16:1):PC (1-18:0, 2-18:1) acyltransferase, mitochondrial membrane (EC 2.3.1.23), encoded by KQC40735.1. Included by getModelFromHomology
- monolysocardiolipin (2-18:1, 3-16:1, 4-16:1) + phosphatidylcholine (1-18:0, 2-18:1) <-> 1-acylglycerophosphocholine (18:0) + cardiolipin (1-18:1, 2-18:1, 3-16:1, 4-16:1) in the mitochondrial membrane. MLCL (2-18:1, 3-16:1, 4-16:1):PC (1-18:0, 2-18:1) acyltransferase, mitochondrial membrane (EC 2.3.1.23), encoded by KQC40735.1. Included by getModelFromHomology
- monolysocardiolipin (2-18:1, 3-18:0, 4-16:1) + phosphatidylcholine (1-18:0, 2-16:1) <-> cardiolipin (1-16:1, 2-18:1, 3-18:0, 4-16:1) + 1-acylglycerophosphocholine (18:0) in the mitochondrial membrane. MLCL (2-18:1, 3-18:0, 4-16:1):PC (1-18:0, 2-16:1) acyltransferase, mitochondrial membrane (EC 2.3.1.23), encoded by KQC40735.1. Included by getModelFromHomology
- H2O + cardiolipin (1-16:1, 2-18:1, 3-18:0, 4-16:1) -> H+ + stearate + monolysocardiolipin (1-16:1, 2-18:1, 4-16:1) in the mitochondrial membrane. CL (1-16:1, 2-18:1, 3-18:0, 4-16:1) phospholipase (3-position), mitochondrial membrane (EC 3.5.1.-), encoded by KQC43780.1. Included by getModelFromHomology
- monolysocardiolipin (1-16:1, 2-18:1, 4-16:1) + phosphatidylcholine (1-16:0, 2-18:1) <-> cardiolipin (1-16:1, 2-18:1, 3-18:1, 4-16:1) + 1-acylglycerophosphocholine (16:0) in the mitochondrial membrane. MLCL (1-16:1, 2-18:1, 4-16:1):PC (1-16:0, 2-18:1) acyltransferase, mitochondrial membrane (EC 2.3.1.23), encoded by KQC40735.1. Included by getModelFromHomology
- monolysocardiolipin (2-18:1, 3-18:1, 4-16:1) + phosphatidylcholine (1-16:0, 2-16:1) <-> cardiolipin (1-16:1, 2-18:1, 3-18:1, 4-16:1) + 1-acylglycerophosphocholine (16:0) in the mitochondrial membrane. MLCL (2-18:1, 3-18:1, 4-16:1):PC (1-16:0, 2-16:1) acyltransferase, mitochondrial membrane (EC 2.3.1.23), encoded by KQC40735.1. Included by getModelFromHomology
- monolysocardiolipin (2-18:1, 3-18:1, 4-16:1) + phosphatidylcholine (1-16:1, 2-16:1) <-> cardiolipin (1-16:1, 2-18:1, 3-18:1, 4-16:1) + 1-acylglycerophosphocholine (16:1) in the mitochondrial membrane. MLCL (2-18:1, 3-18:1, 4-16:1):PC (1-16:1, 2-16:1) acyltransferase, mitochondrial membrane (EC 2.3.1.23), encoded by KQC40735.1. Included by getModelFromHomology
- monolysocardiolipin (2-18:1, 3-18:1, 4-16:1) + phosphatidylcholine (1-18:0, 2-16:1) <-> cardiolipin (1-16:1, 2-18:1, 3-18:1, 4-16:1) + 1-acylglycerophosphocholine (18:0) in the mitochondrial membrane. MLCL (2-18:1, 3-18:1, 4-16:1):PC (1-18:0, 2-16:1) acyltransferase, mitochondrial membrane (EC 2.3.1.23), encoded by KQC40735.1. Included by getModelFromHomology
- monolysocardiolipin (2-18:1, 3-18:1, 4-16:1) + phosphatidylcholine (1-18:1, 2-16:1) <-> cardiolipin (1-16:1, 2-18:1, 3-18:1, 4-16:1) + 1-acylglycerophosphocholine (18:1) in the mitochondrial membrane. MLCL (2-18:1, 3-18:1, 4-16:1):PC (1-18:1, 2-16:1) acyltransferase, mitochondrial membrane (EC 2.3.1.23), encoded by KQC40735.1. Included by getModelFromHomology
- monolysocardiolipin (1-16:1, 2-18:1, 4-16:1) + phosphatidylcholine (1-16:1, 2-18:1) <-> cardiolipin (1-16:1, 2-18:1, 3-18:1, 4-16:1) + 1-acylglycerophosphocholine (16:1) in the mitochondrial membrane. MLCL (1-16:1, 2-18:1, 4-16:1):PC (1-16:1, 2-18:1) acyltransferase, mitochondrial membrane (EC 2.3.1.23), encoded by KQC40735.1. Included by getModelFromHomology
- monolysocardiolipin (1-16:1, 2-18:1, 4-16:1) + phosphatidylcholine (1-18:0, 2-18:1) <-> cardiolipin (1-16:1, 2-18:1, 3-18:1, 4-16:1) + 1-acylglycerophosphocholine (18:0) in the mitochondrial membrane. MLCL (1-16:1, 2-18:1, 4-16:1):PC (1-18:0, 2-18:1) acyltransferase, mitochondrial membrane (EC 2.3.1.23), encoded by KQC40735.1. Included by getModelFromHomology
- monolysocardiolipin (1-16:1, 2-18:1, 4-16:1) + phosphatidylcholine (1-18:1, 2-18:1) <-> cardiolipin (1-16:1, 2-18:1, 3-18:1, 4-16:1) + 1-acylglycerophosphocholine (18:1) in the mitochondrial membrane. MLCL (1-16:1, 2-18:1, 4-16:1):PC (1-18:1, 2-18:1) acyltransferase, mitochondrial membrane (EC 2.3.1.23), encoded by KQC40735.1. Included by getModelFromHomology
- monolysocardiolipin (2-18:1, 3-16:0, 4-16:1) + phosphatidylcholine (1-18:1, 2-18:1) <-> 1-acylglycerophosphocholine (18:1) + cardiolipin (1-18:1, 2-18:1, 3-16:0, 4-16:1) in the mitochondrial membrane. MLCL (2-18:1, 3-16:0, 4-16:1):PC (1-18:1, 2-18:1) acyltransferase, mitochondrial membrane (EC 2.3.1.23), encoded by KQC40735.1. Included by getModelFromHomology
- monolysocardiolipin (2-18:1, 3-16:1, 4-16:1) + phosphatidylcholine (1-18:1, 2-18:1) <-> 1-acylglycerophosphocholine (18:1) + cardiolipin (1-18:1, 2-18:1, 3-16:1, 4-16:1) in the mitochondrial membrane. MLCL (2-18:1, 3-16:1, 4-16:1):PC (1-18:1, 2-18:1) acyltransferase, mitochondrial membrane (EC 2.3.1.23), encoded by KQC40735.1. Included by getModelFromHomology
- monolysocardiolipin (2-18:1, 3-18:0, 4-16:1) + phosphatidylcholine (1-18:1, 2-16:1) <-> cardiolipin (1-16:1, 2-18:1, 3-18:0, 4-16:1) + 1-acylglycerophosphocholine (18:1) in the mitochondrial membrane. MLCL (2-18:1, 3-18:0, 4-16:1):PC (1-18:1, 2-16:1) acyltransferase, mitochondrial membrane (EC 2.3.1.23), encoded by KQC40735.1. Included by getModelFromHomology
- monolysocardiolipin (2-18:1, 3-18:0, 4-16:1) + phosphatidylcholine (1-16:0, 2-16:1) <-> cardiolipin (1-16:1, 2-18:1, 3-18:0, 4-16:1) + 1-acylglycerophosphocholine (16:0) in the mitochondrial membrane. MLCL (2-18:1, 3-18:0, 4-16:1):PC (1-16:0, 2-16:1) acyltransferase, mitochondrial membrane (EC 2.3.1.23), encoded by KQC40735.1. Included by getModelFromHomology
- monolysocardiolipin (2-18:1, 3-18:0, 4-16:1) + phosphatidylcholine (1-16:1, 2-16:1) <-> cardiolipin (1-16:1, 2-18:1, 3-18:0, 4-16:1) + 1-acylglycerophosphocholine (16:1) in the mitochondrial membrane. MLCL (2-18:1, 3-18:0, 4-16:1):PC (1-16:1, 2-16:1) acyltransferase, mitochondrial membrane (EC 2.3.1.23), encoded by KQC40735.1. Included by getModelFromHomology
- monolysocardiolipin (2-18:1, 3-16:0, 4-16:1) + phosphatidylcholine (1-16:1, 2-18:1) <-> 1-acylglycerophosphocholine (16:1) + cardiolipin (1-18:1, 2-18:1, 3-16:0, 4-16:1) in the mitochondrial membrane. MLCL (2-18:1, 3-16:0, 4-16:1):PC (1-16:1, 2-18:1) acyltransferase, mitochondrial membrane (EC 2.3.1.23), encoded by KQC40735.1. Included by getModelFromHomology
- monolysocardiolipin (2-18:1, 3-16:1, 4-16:1) + phosphatidylcholine (1-16:1, 2-18:1) <-> 1-acylglycerophosphocholine (16:1) + cardiolipin (1-18:1, 2-18:1, 3-16:1, 4-16:1) in the mitochondrial membrane. MLCL (2-18:1, 3-16:1, 4-16:1):PC (1-16:1, 2-18:1) acyltransferase, mitochondrial membrane (EC 2.3.1.23), encoded by KQC40735.1. Included by getModelFromHomology
- monolysocardiolipin (2-18:1, 3-18:0, 4-16:1) + phosphatidylcholine (1-16:1, 2-18:1) <-> 1-acylglycerophosphocholine (16:1) + cardiolipin (1-18:1, 2-18:1, 3-18:0, 4-16:1) in the mitochondrial membrane. MLCL (2-18:1, 3-18:0, 4-16:1):PC (1-16:1, 2-18:1) acyltransferase, mitochondrial membrane (EC 2.3.1.23), encoded by KQC40735.1. Included by getModelFromHomology
- monolysocardiolipin (2-18:1, 3-18:1, 4-16:1) + phosphatidylcholine (1-16:1, 2-18:1) <-> 1-acylglycerophosphocholine (16:1) + cardiolipin (1-18:1, 2-18:1, 3-18:1, 4-16:1) in the mitochondrial membrane. MLCL (2-18:1, 3-18:1, 4-16:1):PC (1-16:1, 2-18:1) acyltransferase, mitochondrial membrane (EC 2.3.1.23), encoded by KQC40735.1. Included by getModelFromHomology
- monolysocardiolipin (2-18:1, 3-16:0, 4-18:1) + phosphatidylcholine (1-16:1, 2-16:1) <-> cardiolipin (1-16:1, 2-18:1, 3-16:0, 4-18:1) + 1-acylglycerophosphocholine (16:1) in the mitochondrial membrane. MLCL (2-18:1, 3-16:0, 4-18:1):PC (1-16:1, 2-16:1) acyltransferase, mitochondrial membrane (EC 2.3.1.23), encoded by KQC40735.1. Included by getModelFromHomology
- H2O + cardiolipin (1-16:1, 2-18:1, 3-16:0, 4-18:1) -> H+ + palmitate + monolysocardiolipin (1-16:1, 2-18:1, 4-18:1) in the mitochondrial membrane. CL (1-16:1, 2-18:1, 3-16:0, 4-18:1) phospholipase (3-position), mitochondrial membrane (EC 3.5.1.-), encoded by KQC43780.1. Included by getModelFromHomology
- monolysocardiolipin (1-16:1, 2-18:1, 4-18:1) + phosphatidylcholine (1-16:0, 2-16:1) <-> cardiolipin (1-16:1, 2-18:1, 3-16:1, 4-18:1) + 1-acylglycerophosphocholine (16:0) in the mitochondrial membrane. MLCL (1-16:1, 2-18:1, 4-18:1):PC (1-16:0, 2-16:1) acyltransferase, mitochondrial membrane (EC 2.3.1.23), encoded by KQC40735.1. Included by getModelFromHomology
- monolysocardiolipin (2-18:1, 3-16:1, 4-18:1) + phosphatidylcholine (1-16:0, 2-16:1) <-> cardiolipin (1-16:1, 2-18:1, 3-16:1, 4-18:1) + 1-acylglycerophosphocholine (16:0) in the mitochondrial membrane. MLCL (2-18:1, 3-16:1, 4-18:1):PC (1-16:0, 2-16:1) acyltransferase, mitochondrial membrane (EC 2.3.1.23), encoded by KQC40735.1. Included by getModelFromHomology
- monolysocardiolipin (2-18:1, 3-16:1, 4-18:1) + phosphatidylcholine (1-16:1, 2-16:1) <-> cardiolipin (1-16:1, 2-18:1, 3-16:1, 4-18:1) + 1-acylglycerophosphocholine (16:1) in the mitochondrial membrane. MLCL (2-18:1, 3-16:1, 4-18:1):PC (1-16:1, 2-16:1) acyltransferase, mitochondrial membrane (EC 2.3.1.23), encoded by KQC40735.1. Included by getModelFromHomology
- monolysocardiolipin (2-18:1, 3-16:1, 4-18:1) + phosphatidylcholine (1-18:0, 2-16:1) <-> cardiolipin (1-16:1, 2-18:1, 3-16:1, 4-18:1) + 1-acylglycerophosphocholine (18:0) in the mitochondrial membrane. MLCL (2-18:1, 3-16:1, 4-18:1):PC (1-18:0, 2-16:1) acyltransferase, mitochondrial membrane (EC 2.3.1.23), encoded by KQC40735.1. Included by getModelFromHomology
- monolysocardiolipin (2-18:1, 3-16:1, 4-18:1) + phosphatidylcholine (1-18:1, 2-16:1) <-> cardiolipin (1-16:1, 2-18:1, 3-16:1, 4-18:1) + 1-acylglycerophosphocholine (18:1) in the mitochondrial membrane. MLCL (2-18:1, 3-16:1, 4-18:1):PC (1-18:1, 2-16:1) acyltransferase, mitochondrial membrane (EC 2.3.1.23), encoded by KQC40735.1. Included by getModelFromHomology
- monolysocardiolipin (1-16:1, 2-18:1, 4-18:1) + phosphatidylcholine (1-16:1, 2-16:1) <-> cardiolipin (1-16:1, 2-18:1, 3-16:1, 4-18:1) + 1-acylglycerophosphocholine (16:1) in the mitochondrial membrane. MLCL (1-16:1, 2-18:1, 4-18:1):PC (1-16:1, 2-16:1) acyltransferase, mitochondrial membrane (EC 2.3.1.23), encoded by KQC40735.1. Included by getModelFromHomology
- monolysocardiolipin (1-16:1, 2-18:1, 4-18:1) + phosphatidylcholine (1-18:0, 2-16:1) <-> cardiolipin (1-16:1, 2-18:1, 3-16:1, 4-18:1) + 1-acylglycerophosphocholine (18:0) in the mitochondrial membrane. MLCL (1-16:1, 2-18:1, 4-18:1):PC (1-18:0, 2-16:1) acyltransferase, mitochondrial membrane (EC 2.3.1.23), encoded by KQC40735.1. Included by getModelFromHomology
- monolysocardiolipin (1-16:1, 2-18:1, 4-18:1) + phosphatidylcholine (1-18:1, 2-16:1) <-> cardiolipin (1-16:1, 2-18:1, 3-16:1, 4-18:1) + 1-acylglycerophosphocholine (18:1) in the mitochondrial membrane. MLCL (1-16:1, 2-18:1, 4-18:1):PC (1-18:1, 2-16:1) acyltransferase, mitochondrial membrane (EC 2.3.1.23), encoded by KQC40735.1. Included by getModelFromHomology
- monolysocardiolipin (2-18:1, 3-18:0, 4-16:1) + phosphatidylcholine (1-18:1, 2-18:1) <-> 1-acylglycerophosphocholine (18:1) + cardiolipin (1-18:1, 2-18:1, 3-18:0, 4-16:1) in the mitochondrial membrane. MLCL (2-18:1, 3-18:0, 4-16:1):PC (1-18:1, 2-18:1) acyltransferase, mitochondrial membrane (EC 2.3.1.23), encoded by KQC40735.1. Included by getModelFromHomology
- monolysocardiolipin (2-18:1, 3-18:1, 4-16:1) + phosphatidylcholine (1-18:1, 2-18:1) <-> 1-acylglycerophosphocholine (18:1) + cardiolipin (1-18:1, 2-18:1, 3-18:1, 4-16:1) in the mitochondrial membrane. MLCL (2-18:1, 3-18:1, 4-16:1):PC (1-18:1, 2-18:1) acyltransferase, mitochondrial membrane (EC 2.3.1.23), encoded by KQC40735.1. Included by getModelFromHomology
- monolysocardiolipin (2-18:1, 3-16:0, 4-18:1) + phosphatidylcholine (1-18:1, 2-16:1) <-> cardiolipin (1-16:1, 2-18:1, 3-16:0, 4-18:1) + 1-acylglycerophosphocholine (18:1) in the mitochondrial membrane. MLCL (2-18:1, 3-16:0, 4-18:1):PC (1-18:1, 2-16:1) acyltransferase, mitochondrial membrane (EC 2.3.1.23), encoded by KQC40735.1. Included by getModelFromHomology
- monolysocardiolipin (2-18:1, 3-16:0, 4-18:1) + phosphatidylcholine (1-16:0, 2-16:1) <-> cardiolipin (1-16:1, 2-18:1, 3-16:0, 4-18:1) + 1-acylglycerophosphocholine (16:0) in the mitochondrial membrane. MLCL (2-18:1, 3-16:0, 4-18:1):PC (1-16:0, 2-16:1) acyltransferase, mitochondrial membrane (EC 2.3.1.23), encoded by KQC40735.1. Included by getModelFromHomology
- monolysocardiolipin (2-18:1, 3-16:0, 4-18:1) + phosphatidylcholine (1-18:0, 2-16:1) <-> cardiolipin (1-16:1, 2-18:1, 3-16:0, 4-18:1) + 1-acylglycerophosphocholine (18:0) in the mitochondrial membrane. MLCL (2-18:1, 3-16:0, 4-18:1):PC (1-18:0, 2-16:1) acyltransferase, mitochondrial membrane (EC 2.3.1.23), encoded by KQC40735.1. Included by getModelFromHomology
- monolysocardiolipin (2-18:1, 3-18:0, 4-16:1) + phosphatidylcholine (1-18:0, 2-18:1) <-> 1-acylglycerophosphocholine (18:0) + cardiolipin (1-18:1, 2-18:1, 3-18:0, 4-16:1) in the mitochondrial membrane. MLCL (2-18:1, 3-18:0, 4-16:1):PC (1-18:0, 2-18:1) acyltransferase, mitochondrial membrane (EC 2.3.1.23), encoded by KQC40735.1. Included by getModelFromHomology
- monolysocardiolipin (2-18:1, 3-18:1, 4-16:1) + phosphatidylcholine (1-18:0, 2-18:1) <-> 1-acylglycerophosphocholine (18:0) + cardiolipin (1-18:1, 2-18:1, 3-18:1, 4-16:1) in the mitochondrial membrane. MLCL (2-18:1, 3-18:1, 4-16:1):PC (1-18:0, 2-18:1) acyltransferase, mitochondrial membrane (EC 2.3.1.23), encoded by KQC40735.1. Included by getModelFromHomology
- monolysocardiolipin (2-18:1, 3-16:0, 4-18:1) + phosphatidylcholine (1-18:0, 2-18:1) <-> 1-acylglycerophosphocholine (18:0) + cardiolipin (1-18:1, 2-18:1, 3-16:0, 4-18:1) in the mitochondrial membrane. MLCL (2-18:1, 3-16:0, 4-18:1):PC (1-18:0, 2-18:1) acyltransferase, mitochondrial membrane (EC 2.3.1.23), encoded by KQC40735.1. Included by getModelFromHomology
- monolysocardiolipin (2-18:1, 3-16:1, 4-18:1) + phosphatidylcholine (1-18:0, 2-18:1) <-> 1-acylglycerophosphocholine (18:0) + cardiolipin (1-18:1, 2-18:1, 3-16:1, 4-18:1) in the mitochondrial membrane. MLCL (2-18:1, 3-16:1, 4-18:1):PC (1-18:0, 2-18:1) acyltransferase, mitochondrial membrane (EC 2.3.1.23), encoded by KQC40735.1. Included by getModelFromHomology
- monolysocardiolipin (1-16:0, 2-16:1, 4-16:1) + phosphatidylcholine (1-18:0, 2-16:1) <-> cardiolipin (1-16:0, 2-16:1, 3-16:1, 4-16:1) + 1-acylglycerophosphocholine (18:0) in the mitochondrial membrane. MLCL (1-16:0, 2-16:1, 4-16:1):PC (1-18:0, 2-16:1) acyltransferase, mitochondrial membrane (EC 2.3.1.23), encoded by KQC40735.1. Included by getModelFromHomology
- H2O + cardiolipin (1-16:0, 2-16:1, 3-16:1, 4-16:1) -> H+ + palmitate + monolysocardiolipin (2-16:1, 3-16:1, 4-16:1) in the mitochondrial membrane. CL (1-16:0, 2-16:1, 3-16:1, 4-16:1) phospholipase (1-position), mitochondrial membrane (EC 3.5.1.-), encoded by KQC43780.1. Included by getModelFromHomology
- monolysocardiolipin (1-16:0, 2-16:1, 4-16:1) + phosphatidylcholine (1-16:0, 2-16:1) <-> cardiolipin (1-16:0, 2-16:1, 3-16:1, 4-16:1) + 1-acylglycerophosphocholine (16:0) in the mitochondrial membrane. MLCL (1-16:0, 2-16:1, 4-16:1):PC (1-16:0, 2-16:1) acyltransferase, mitochondrial membrane (EC 2.3.1.23), encoded by KQC40735.1. Included by getModelFromHomology
- monolysocardiolipin (1-16:0, 2-16:1, 4-16:1) + phosphatidylcholine (1-16:1, 2-16:1) <-> cardiolipin (1-16:0, 2-16:1, 3-16:1, 4-16:1) + 1-acylglycerophosphocholine (16:1) in the mitochondrial membrane. MLCL (1-16:0, 2-16:1, 4-16:1):PC (1-16:1, 2-16:1) acyltransferase, mitochondrial membrane (EC 2.3.1.23), encoded by KQC40735.1. Included by getModelFromHomology
- monolysocardiolipin (1-16:0, 2-16:1, 4-16:1) + phosphatidylcholine (1-18:1, 2-16:1) <-> cardiolipin (1-16:0, 2-16:1, 3-16:1, 4-16:1) + 1-acylglycerophosphocholine (18:1) in the mitochondrial membrane. MLCL (1-16:0, 2-16:1, 4-16:1):PC (1-18:1, 2-16:1) acyltransferase, mitochondrial membrane (EC 2.3.1.23), encoded by KQC40735.1. Included by getModelFromHomology
- monolysocardiolipin (2-18:1, 3-16:0, 4-18:1) + phosphatidylcholine (1-18:1, 2-18:1) <-> 1-acylglycerophosphocholine (18:1) + cardiolipin (1-18:1, 2-18:1, 3-16:0, 4-18:1) in the mitochondrial membrane. MLCL (2-18:1, 3-16:0, 4-18:1):PC (1-18:1, 2-18:1) acyltransferase, mitochondrial membrane (EC 2.3.1.23), encoded by KQC40735.1. Included by getModelFromHomology
- monolysocardiolipin (2-18:1, 3-16:1, 4-18:1) + phosphatidylcholine (1-18:1, 2-18:1) <-> 1-acylglycerophosphocholine (18:1) + cardiolipin (1-18:1, 2-18:1, 3-16:1, 4-18:1) in the mitochondrial membrane. MLCL (2-18:1, 3-16:1, 4-18:1):PC (1-18:1, 2-18:1) acyltransferase, mitochondrial membrane (EC 2.3.1.23), encoded by KQC40735.1. Included by getModelFromHomology
- monolysocardiolipin (1-16:0, 2-16:1, 4-16:1) + phosphatidylcholine (1-18:1, 2-18:1) <-> cardiolipin (1-16:0, 2-16:1, 3-18:1, 4-16:1) + 1-acylglycerophosphocholine (18:1) in the mitochondrial membrane. MLCL (1-16:0, 2-16:1, 4-16:1):PC (1-18:1, 2-18:1) acyltransferase, mitochondrial membrane (EC 2.3.1.23), encoded by KQC40735.1. Included by getModelFromHomology
- H2O + cardiolipin (1-16:0, 2-16:1, 3-18:1, 4-16:1) -> H+ + palmitate + monolysocardiolipin (2-16:1, 3-18:1, 4-16:1) in the mitochondrial membrane. CL (1-16:0, 2-16:1, 3-18:1, 4-16:1) phospholipase (1-position), mitochondrial membrane (EC 3.5.1.-), encoded by KQC43780.1. Included by getModelFromHomology
- monolysocardiolipin (1-16:0, 2-16:1, 4-16:1) + phosphatidylcholine (1-16:0, 2-18:1) <-> cardiolipin (1-16:0, 2-16:1, 3-18:1, 4-16:1) + 1-acylglycerophosphocholine (16:0) in the mitochondrial membrane. MLCL (1-16:0, 2-16:1, 4-16:1):PC (1-16:0, 2-18:1) acyltransferase, mitochondrial membrane (EC 2.3.1.23), encoded by KQC40735.1. Included by getModelFromHomology
- monolysocardiolipin (1-16:0, 2-16:1, 4-16:1) + phosphatidylcholine (1-16:1, 2-18:1) <-> cardiolipin (1-16:0, 2-16:1, 3-18:1, 4-16:1) + 1-acylglycerophosphocholine (16:1) in the mitochondrial membrane. MLCL (1-16:0, 2-16:1, 4-16:1):PC (1-16:1, 2-18:1) acyltransferase, mitochondrial membrane (EC 2.3.1.23), encoded by KQC40735.1. Included by getModelFromHomology
- monolysocardiolipin (1-16:0, 2-16:1, 4-16:1) + phosphatidylcholine (1-18:0, 2-18:1) <-> cardiolipin (1-16:0, 2-16:1, 3-18:1, 4-16:1) + 1-acylglycerophosphocholine (18:0) in the mitochondrial membrane. MLCL (1-16:0, 2-16:1, 4-16:1):PC (1-18:0, 2-18:1) acyltransferase, mitochondrial membrane (EC 2.3.1.23), encoded by KQC40735.1. Included by getModelFromHomology
- monolysocardiolipin (1-16:0, 2-16:1, 4-18:1) + phosphatidylcholine (1-18:0, 2-16:1) <-> cardiolipin (1-16:0, 2-16:1, 3-16:1, 4-18:1) + 1-acylglycerophosphocholine (18:0) in the mitochondrial membrane. MLCL (1-16:0, 2-16:1, 4-18:1):PC (1-18:0, 2-16:1) acyltransferase, mitochondrial membrane (EC 2.3.1.23), encoded by KQC40735.1. Included by getModelFromHomology
- H2O + cardiolipin (1-16:0, 2-16:1, 3-16:1, 4-18:1) -> H+ + palmitate + monolysocardiolipin (2-16:1, 3-16:1, 4-18:1) in the mitochondrial membrane. CL (1-16:0, 2-16:1, 3-16:1, 4-18:1) phospholipase (1-position), mitochondrial membrane (EC 3.5.1.-), encoded by KQC43780.1. Included by getModelFromHomology
- monolysocardiolipin (1-16:0, 2-16:1, 4-18:1) + phosphatidylcholine (1-16:0, 2-16:1) <-> cardiolipin (1-16:0, 2-16:1, 3-16:1, 4-18:1) + 1-acylglycerophosphocholine (16:0) in the mitochondrial membrane. MLCL (1-16:0, 2-16:1, 4-18:1):PC (1-16:0, 2-16:1) acyltransferase, mitochondrial membrane (EC 2.3.1.23), encoded by KQC40735.1. Included by getModelFromHomology
- monolysocardiolipin (1-16:0, 2-16:1, 4-18:1) + phosphatidylcholine (1-16:1, 2-16:1) <-> cardiolipin (1-16:0, 2-16:1, 3-16:1, 4-18:1) + 1-acylglycerophosphocholine (16:1) in the mitochondrial membrane. MLCL (1-16:0, 2-16:1, 4-18:1):PC (1-16:1, 2-16:1) acyltransferase, mitochondrial membrane (EC 2.3.1.23), encoded by KQC40735.1. Included by getModelFromHomology
- monolysocardiolipin (1-16:0, 2-16:1, 4-18:1) + phosphatidylcholine (1-18:1, 2-16:1) <-> cardiolipin (1-16:0, 2-16:1, 3-16:1, 4-18:1) + 1-acylglycerophosphocholine (18:1) in the mitochondrial membrane. MLCL (1-16:0, 2-16:1, 4-18:1):PC (1-18:1, 2-16:1) acyltransferase, mitochondrial membrane (EC 2.3.1.23), encoded by KQC40735.1. Included by getModelFromHomology
- monolysocardiolipin (1-16:0, 2-16:1, 4-18:1) + phosphatidylcholine (1-18:1, 2-18:1) <-> 1-acylglycerophosphocholine (18:1) + cardiolipin (1-16:0, 2-16:1, 3-18:1, 4-18:1) in the mitochondrial membrane. MLCL (1-16:0, 2-16:1, 4-18:1):PC (1-18:1, 2-18:1) acyltransferase, mitochondrial membrane (EC 2.3.1.23), encoded by KQC40735.1. Included by getModelFromHomology
- monolysocardiolipin (1-16:1, 2-16:1, 4-18:1) + phosphatidylcholine (1-18:1, 2-18:1) <-> 1-acylglycerophosphocholine (18:1) + cardiolipin (1-16:1, 2-16:1, 3-18:1, 4-18:1) in the mitochondrial membrane. MLCL (1-16:1, 2-16:1, 4-18:1):PC (1-18:1, 2-18:1) acyltransferase, mitochondrial membrane (EC 2.3.1.23), encoded by KQC40735.1. Included by getModelFromHomology
- monolysocardiolipin (1-18:0, 2-16:1, 4-16:1) + phosphatidylcholine (1-18:1, 2-16:1) <-> cardiolipin (1-18:0, 2-16:1, 3-16:1, 4-16:1) + 1-acylglycerophosphocholine (18:1) in the mitochondrial membrane. MLCL (1-18:0, 2-16:1, 4-16:1):PC (1-18:1, 2-16:1) acyltransferase, mitochondrial membrane (EC 2.3.1.23), encoded by KQC40735.1. Included by getModelFromHomology
- H2O + cardiolipin (1-18:0, 2-16:1, 3-16:1, 4-16:1) -> H+ + monolysocardiolipin (2-16:1, 3-16:1, 4-16:1) + stearate in the mitochondrial membrane. CL (1-18:0, 2-16:1, 3-16:1, 4-16:1) phospholipase (1-position), mitochondrial membrane (EC 3.5.1.-), encoded by KQC43780.1. Included by getModelFromHomology
- monolysocardiolipin (1-18:0, 2-16:1, 4-16:1) + phosphatidylcholine (1-16:0, 2-16:1) <-> cardiolipin (1-18:0, 2-16:1, 3-16:1, 4-16:1) + 1-acylglycerophosphocholine (16:0) in the mitochondrial membrane. MLCL (1-18:0, 2-16:1, 4-16:1):PC (1-16:0, 2-16:1) acyltransferase, mitochondrial membrane (EC 2.3.1.23), encoded by KQC40735.1. Included by getModelFromHomology
- monolysocardiolipin (1-18:0, 2-16:1, 4-16:1) + phosphatidylcholine (1-16:1, 2-16:1) <-> cardiolipin (1-18:0, 2-16:1, 3-16:1, 4-16:1) + 1-acylglycerophosphocholine (16:1) in the mitochondrial membrane. MLCL (1-18:0, 2-16:1, 4-16:1):PC (1-16:1, 2-16:1) acyltransferase, mitochondrial membrane (EC 2.3.1.23), encoded by KQC40735.1. Included by getModelFromHomology
- monolysocardiolipin (1-18:0, 2-16:1, 4-16:1) + phosphatidylcholine (1-18:0, 2-16:1) <-> cardiolipin (1-18:0, 2-16:1, 3-16:1, 4-16:1) + 1-acylglycerophosphocholine (18:0) in the mitochondrial membrane. MLCL (1-18:0, 2-16:1, 4-16:1):PC (1-18:0, 2-16:1) acyltransferase, mitochondrial membrane (EC 2.3.1.23), encoded by KQC40735.1. Included by getModelFromHomology
- monolysocardiolipin (1-16:0, 2-16:1, 4-18:1) + phosphatidylcholine (1-18:0, 2-18:1) <-> 1-acylglycerophosphocholine (18:0) + cardiolipin (1-16:0, 2-16:1, 3-18:1, 4-18:1) in the mitochondrial membrane. MLCL (1-16:0, 2-16:1, 4-18:1):PC (1-18:0, 2-18:1) acyltransferase, mitochondrial membrane (EC 2.3.1.23), encoded by KQC40735.1. Included by getModelFromHomology
- monolysocardiolipin (1-16:1, 2-16:1, 4-18:1) + phosphatidylcholine (1-18:0, 2-18:1) <-> 1-acylglycerophosphocholine (18:0) + cardiolipin (1-16:1, 2-16:1, 3-18:1, 4-18:1) in the mitochondrial membrane. MLCL (1-16:1, 2-16:1, 4-18:1):PC (1-18:0, 2-18:1) acyltransferase, mitochondrial membrane (EC 2.3.1.23), encoded by KQC40735.1. Included by getModelFromHomology
- monolysocardiolipin (1-18:0, 2-16:1, 4-16:1) + phosphatidylcholine (1-18:0, 2-18:1) <-> cardiolipin (1-18:0, 2-16:1, 3-18:1, 4-16:1) + 1-acylglycerophosphocholine (18:0) in the mitochondrial membrane. MLCL (1-18:0, 2-16:1, 4-16:1):PC (1-18:0, 2-18:1) acyltransferase, mitochondrial membrane (EC 2.3.1.23), encoded by KQC40735.1. Included by getModelFromHomology
- H2O + cardiolipin (1-18:0, 2-16:1, 3-18:1, 4-16:1) -> H+ + monolysocardiolipin (2-16:1, 3-18:1, 4-16:1) + stearate in the mitochondrial membrane. CL (1-18:0, 2-16:1, 3-18:1, 4-16:1) phospholipase (1-position), mitochondrial membrane (EC 3.5.1.-), encoded by KQC43780.1. Included by getModelFromHomology
- monolysocardiolipin (1-18:0, 2-16:1, 4-16:1) + phosphatidylcholine (1-16:0, 2-18:1) <-> cardiolipin (1-18:0, 2-16:1, 3-18:1, 4-16:1) + 1-acylglycerophosphocholine (16:0) in the mitochondrial membrane. MLCL (1-18:0, 2-16:1, 4-16:1):PC (1-16:0, 2-18:1) acyltransferase, mitochondrial membrane (EC 2.3.1.23), encoded by KQC40735.1. Included by getModelFromHomology
- monolysocardiolipin (1-18:0, 2-16:1, 4-16:1) + phosphatidylcholine (1-16:1, 2-18:1) <-> cardiolipin (1-18:0, 2-16:1, 3-18:1, 4-16:1) + 1-acylglycerophosphocholine (16:1) in the mitochondrial membrane. MLCL (1-18:0, 2-16:1, 4-16:1):PC (1-16:1, 2-18:1) acyltransferase, mitochondrial membrane (EC 2.3.1.23), encoded by KQC40735.1. Included by getModelFromHomology
- monolysocardiolipin (1-18:0, 2-16:1, 4-16:1) + phosphatidylcholine (1-18:1, 2-18:1) <-> cardiolipin (1-18:0, 2-16:1, 3-18:1, 4-16:1) + 1-acylglycerophosphocholine (18:1) in the mitochondrial membrane. MLCL (1-18:0, 2-16:1, 4-16:1):PC (1-18:1, 2-18:1) acyltransferase, mitochondrial membrane (EC 2.3.1.23), encoded by KQC40735.1. Included by getModelFromHomology
- monolysocardiolipin (1-18:0, 2-16:1, 4-18:1) + phosphatidylcholine (1-18:1, 2-16:1) <-> cardiolipin (1-18:0, 2-16:1, 3-16:1, 4-18:1) + 1-acylglycerophosphocholine (18:1) in the mitochondrial membrane. MLCL (1-18:0, 2-16:1, 4-18:1):PC (1-18:1, 2-16:1) acyltransferase, mitochondrial membrane (EC 2.3.1.23), encoded by KQC40735.1. Included by getModelFromHomology
- H2O + cardiolipin (1-18:0, 2-16:1, 3-16:1, 4-18:1) -> H+ + monolysocardiolipin (2-16:1, 3-16:1, 4-18:1) + stearate in the mitochondrial membrane. CL (1-18:0, 2-16:1, 3-16:1, 4-18:1) phospholipase (1-position), mitochondrial membrane (EC 3.5.1.-), encoded by KQC43780.1. Included by getModelFromHomology
- monolysocardiolipin (1-18:0, 2-16:1, 4-18:1) + phosphatidylcholine (1-16:0, 2-16:1) <-> cardiolipin (1-18:0, 2-16:1, 3-16:1, 4-18:1) + 1-acylglycerophosphocholine (16:0) in the mitochondrial membrane. MLCL (1-18:0, 2-16:1, 4-18:1):PC (1-16:0, 2-16:1) acyltransferase, mitochondrial membrane (EC 2.3.1.23), encoded by KQC40735.1. Included by getModelFromHomology
- monolysocardiolipin (1-18:0, 2-16:1, 4-18:1) + phosphatidylcholine (1-16:1, 2-16:1) <-> cardiolipin (1-18:0, 2-16:1, 3-16:1, 4-18:1) + 1-acylglycerophosphocholine (16:1) in the mitochondrial membrane. MLCL (1-18:0, 2-16:1, 4-18:1):PC (1-16:1, 2-16:1) acyltransferase, mitochondrial membrane (EC 2.3.1.23), encoded by KQC40735.1. Included by getModelFromHomology
- monolysocardiolipin (1-18:0, 2-16:1, 4-18:1) + phosphatidylcholine (1-18:0, 2-16:1) <-> cardiolipin (1-18:0, 2-16:1, 3-16:1, 4-18:1) + 1-acylglycerophosphocholine (18:0) in the mitochondrial membrane. MLCL (1-18:0, 2-16:1, 4-18:1):PC (1-18:0, 2-16:1) acyltransferase, mitochondrial membrane (EC 2.3.1.23), encoded by KQC40735.1. Included by getModelFromHomology
- monolysocardiolipin (1-18:0, 2-16:1, 4-18:1) + phosphatidylcholine (1-18:0, 2-18:1) <-> 1-acylglycerophosphocholine (18:0) + cardiolipin (1-18:0, 2-16:1, 3-18:1, 4-18:1) in the mitochondrial membrane. MLCL (1-18:0, 2-16:1, 4-18:1):PC (1-18:0, 2-18:1) acyltransferase, mitochondrial membrane (EC 2.3.1.23), encoded by KQC40735.1. Included by getModelFromHomology
- monolysocardiolipin (1-18:1, 2-16:1, 4-18:1) + phosphatidylcholine (1-18:0, 2-18:1) <-> 1-acylglycerophosphocholine (18:0) + cardiolipin (1-18:1, 2-16:1, 3-18:1, 4-18:1) in the mitochondrial membrane. MLCL (1-18:1, 2-16:1, 4-18:1):PC (1-18:0, 2-18:1) acyltransferase, mitochondrial membrane (EC 2.3.1.23), encoded by KQC40735.1. Included by getModelFromHomology
- monolysocardiolipin (1-16:0, 2-18:1, 4-16:1) + phosphatidylcholine (1-18:0, 2-16:1) <-> cardiolipin (1-16:0, 2-18:1, 3-16:1, 4-16:1) + 1-acylglycerophosphocholine (18:0) in the mitochondrial membrane. MLCL (1-16:0, 2-18:1, 4-16:1):PC (1-18:0, 2-16:1) acyltransferase, mitochondrial membrane (EC 2.3.1.23), encoded by KQC40735.1. Included by getModelFromHomology
- H2O + cardiolipin (1-16:0, 2-18:1, 3-16:1, 4-16:1) -> H+ + palmitate + monolysocardiolipin (2-18:1, 3-16:1, 4-16:1) in the mitochondrial membrane. CL (1-16:0, 2-18:1, 3-16:1, 4-16:1) phospholipase (1-position), mitochondrial membrane (EC 3.5.1.-), encoded by KQC43780.1. Included by getModelFromHomology
- monolysocardiolipin (2-18:1, 3-16:1, 4-16:1) + phosphatidylcholine (1-16:0, 2-18:1) <-> 1-acylglycerophosphocholine (16:0) + cardiolipin (1-18:1, 2-18:1, 3-16:1, 4-16:1) in the mitochondrial membrane. MLCL (2-18:1, 3-16:1, 4-16:1):PC (1-16:0, 2-18:1) acyltransferase, mitochondrial membrane (EC 2.3.1.23), encoded by KQC40735.1. Included by getModelFromHomology
- monolysocardiolipin (2-18:1, 3-16:0, 4-16:1) + phosphatidylcholine (1-16:0, 2-18:1) <-> 1-acylglycerophosphocholine (16:0) + cardiolipin (1-18:1, 2-18:1, 3-16:0, 4-16:1) in the mitochondrial membrane. MLCL (2-18:1, 3-16:0, 4-16:1):PC (1-16:0, 2-18:1) acyltransferase, mitochondrial membrane (EC 2.3.1.23), encoded by KQC40735.1. Included by getModelFromHomology
- monolysocardiolipin (2-18:1, 3-18:0, 4-16:1) + phosphatidylcholine (1-16:0, 2-18:1) <-> 1-acylglycerophosphocholine (16:0) + cardiolipin (1-18:1, 2-18:1, 3-18:0, 4-16:1) in the mitochondrial membrane. MLCL (2-18:1, 3-18:0, 4-16:1):PC (1-16:0, 2-18:1) acyltransferase, mitochondrial membrane (EC 2.3.1.23), encoded by KQC40735.1. Included by getModelFromHomology
- monolysocardiolipin (2-18:1, 3-18:1, 4-16:1) + phosphatidylcholine (1-16:0, 2-18:1) <-> 1-acylglycerophosphocholine (16:0) + cardiolipin (1-18:1, 2-18:1, 3-18:1, 4-16:1) in the mitochondrial membrane. MLCL (2-18:1, 3-18:1, 4-16:1):PC (1-16:0, 2-18:1) acyltransferase, mitochondrial membrane (EC 2.3.1.23), encoded by KQC40735.1. Included by getModelFromHomology
- monolysocardiolipin (2-18:1, 3-16:0, 4-18:1) + phosphatidylcholine (1-16:0, 2-18:1) <-> 1-acylglycerophosphocholine (16:0) + cardiolipin (1-18:1, 2-18:1, 3-16:0, 4-18:1) in the mitochondrial membrane. MLCL (2-18:1, 3-16:0, 4-18:1):PC (1-16:0, 2-18:1) acyltransferase, mitochondrial membrane (EC 2.3.1.23), encoded by KQC40735.1. Included by getModelFromHomology
- monolysocardiolipin (2-18:1, 3-16:1, 4-18:1) + phosphatidylcholine (1-16:0, 2-18:1) <-> 1-acylglycerophosphocholine (16:0) + cardiolipin (1-18:1, 2-18:1, 3-16:1, 4-18:1) in the mitochondrial membrane. MLCL (2-18:1, 3-16:1, 4-18:1):PC (1-16:0, 2-18:1) acyltransferase, mitochondrial membrane (EC 2.3.1.23), encoded by KQC40735.1. Included by getModelFromHomology
- monolysocardiolipin (1-16:0, 2-16:1, 4-18:1) + phosphatidylcholine (1-16:0, 2-18:1) <-> 1-acylglycerophosphocholine (16:0) + cardiolipin (1-16:0, 2-16:1, 3-18:1, 4-18:1) in the mitochondrial membrane. MLCL (1-16:0, 2-16:1, 4-18:1):PC (1-16:0, 2-18:1) acyltransferase, mitochondrial membrane (EC 2.3.1.23), encoded by KQC40735.1. Included by getModelFromHomology
- monolysocardiolipin (1-16:1, 2-16:1, 4-18:1) + phosphatidylcholine (1-16:0, 2-18:1) <-> 1-acylglycerophosphocholine (16:0) + cardiolipin (1-16:1, 2-16:1, 3-18:1, 4-18:1) in the mitochondrial membrane. MLCL (1-16:1, 2-16:1, 4-18:1):PC (1-16:0, 2-18:1) acyltransferase, mitochondrial membrane (EC 2.3.1.23), encoded by KQC40735.1. Included by getModelFromHomology
- monolysocardiolipin (1-18:0, 2-16:1, 4-18:1) + phosphatidylcholine (1-16:0, 2-18:1) <-> 1-acylglycerophosphocholine (16:0) + cardiolipin (1-18:0, 2-16:1, 3-18:1, 4-18:1) in the mitochondrial membrane. MLCL (1-18:0, 2-16:1, 4-18:1):PC (1-16:0, 2-18:1) acyltransferase, mitochondrial membrane (EC 2.3.1.23), encoded by KQC40735.1. Included by getModelFromHomology
- monolysocardiolipin (1-18:1, 2-16:1, 4-18:1) + phosphatidylcholine (1-16:0, 2-18:1) <-> 1-acylglycerophosphocholine (16:0) + cardiolipin (1-18:1, 2-16:1, 3-18:1, 4-18:1) in the mitochondrial membrane. MLCL (1-18:1, 2-16:1, 4-18:1):PC (1-16:0, 2-18:1) acyltransferase, mitochondrial membrane (EC 2.3.1.23), encoded by KQC40735.1. Included by getModelFromHomology
- monolysocardiolipin (1-16:0, 2-18:1, 4-16:1) + phosphatidylcholine (1-16:0, 2-16:1) <-> cardiolipin (1-16:0, 2-18:1, 3-16:1, 4-16:1) + 1-acylglycerophosphocholine (16:0) in the mitochondrial membrane. MLCL (1-16:0, 2-18:1, 4-16:1):PC (1-16:0, 2-16:1) acyltransferase, mitochondrial membrane (EC 2.3.1.23), encoded by KQC40735.1. Included by getModelFromHomology
- monolysocardiolipin (1-16:0, 2-18:1, 4-16:1) + phosphatidylcholine (1-16:1, 2-16:1) <-> cardiolipin (1-16:0, 2-18:1, 3-16:1, 4-16:1) + 1-acylglycerophosphocholine (16:1) in the mitochondrial membrane. MLCL (1-16:0, 2-18:1, 4-16:1):PC (1-16:1, 2-16:1) acyltransferase, mitochondrial membrane (EC 2.3.1.23), encoded by KQC40735.1. Included by getModelFromHomology
- monolysocardiolipin (1-16:0, 2-18:1, 4-16:1) + phosphatidylcholine (1-18:1, 2-16:1) <-> cardiolipin (1-16:0, 2-18:1, 3-16:1, 4-16:1) + 1-acylglycerophosphocholine (18:1) in the mitochondrial membrane. MLCL (1-16:0, 2-18:1, 4-16:1):PC (1-18:1, 2-16:1) acyltransferase, mitochondrial membrane (EC 2.3.1.23), encoded by KQC40735.1. Included by getModelFromHomology
- monolysocardiolipin (1-18:0, 2-16:1, 4-18:1) + phosphatidylcholine (1-18:1, 2-18:1) <-> 1-acylglycerophosphocholine (18:1) + cardiolipin (1-18:0, 2-16:1, 3-18:1, 4-18:1) in the mitochondrial membrane. MLCL (1-18:0, 2-16:1, 4-18:1):PC (1-18:1, 2-18:1) acyltransferase, mitochondrial membrane (EC 2.3.1.23), encoded by KQC40735.1. Included by getModelFromHomology
- monolysocardiolipin (1-18:1, 2-16:1, 4-18:1) + phosphatidylcholine (1-18:1, 2-18:1) <-> 1-acylglycerophosphocholine (18:1) + cardiolipin (1-18:1, 2-16:1, 3-18:1, 4-18:1) in the mitochondrial membrane. MLCL (1-18:1, 2-16:1, 4-18:1):PC (1-18:1, 2-18:1) acyltransferase, mitochondrial membrane (EC 2.3.1.23), encoded by KQC40735.1. Included by getModelFromHomology
- monolysocardiolipin (1-16:0, 2-18:1, 4-16:1) + phosphatidylcholine (1-18:1, 2-18:1) <-> cardiolipin (1-16:0, 2-18:1, 3-18:1, 4-16:1) + 1-acylglycerophosphocholine (18:1) in the mitochondrial membrane. MLCL (1-16:0, 2-18:1, 4-16:1):PC (1-18:1, 2-18:1) acyltransferase, mitochondrial membrane (EC 2.3.1.23), encoded by KQC40735.1. Included by getModelFromHomology

Subsystem: Glycerophospholipid metabolism